Arginine and proline metabolism in Lactobacillus paracasei ATCC 334
Subsystem of EMBL GEMs Lactobacillus paracasei ATCC 334, a genome-scale metabolic model of Lactobacillus paracasei ATCC 334. It holds 14 reactions and 10 genes.
The model file names no subsystems; reactions are grouped by the subsystem or pathway that their identifiers have in BiGG, VMH, KEGG or MetaCyc, so a group may be only a fragment of its pathway.

1. Agmatinase, EC 3.5.3.11
   Agmatine + H2O => Putrescine + Urea  (cytosol)

2. Carbamoyl-phosphate synthase (glutamine-hydrolysing), EC 6.3.5.5
   2 ATP + L-Glutamine + H2O + Bicarbonate => 2 ADP + Carbamoyl phosphate + L-Glutamate + 2 H+ + Phosphate  (cytosol)
   Genes: YP_806672.1 and YP_806673.1

3. Ornithine carbamoyltransferase, EC 2.1.3.3
   Carbamoyl phosphate + Ornithine <=> L-Citrulline + H+ + Phosphate  (cytosol)

4. Argininosuccinate synthase, EC 6.3.4.5
   L-Aspartate + ATP + L-Citrulline => AMP + N(omega)-(L-Arginino)succinate + H+ + Diphosphate  (cytosol)
   Genes: YP_807967.1

5. Argininosuccinate lyase, EC 4.3.2.1
   N(omega)-(L-Arginino)succinate <=> L-Arginine + Fumarate  (cytosol)
   Genes: YP_807968.1

6. Glutamate 5-kinase, EC 2.7.2.11
   ATP + L-Glutamate => ADP + L-Glutamate 5-phosphate  (cytosol)
   Genes: YP_807542.1

7. Glutamate-5-semialdehyde dehydrogenase, EC 1.2.1.41
   L-Glutamate 5-phosphate + H+ + NADPH => L-Glutamate 5-semialdehyde + NADP+ + Phosphate  (cytosol)
   Genes: YP_807541.1

8. L-glutamate 5-semialdehyde dehydratase (spontaneous)
   L-Glutamate 5-semialdehyde => 1-Pyrroline-5-carboxylate + H+ + H2O  (cytosol)
   Genes: none (spontaneous)

9. Pyrroline-5-carboxylate reductase, EC 1.5.1.2
   1-Pyrroline-5-carboxylate + 2 H+ + NADPH => NADP+ + L-Proline  (cytosol)
   Genes: YP_807021.1

10. Gamma-hydroxybutyrate dehydrogenase (NADH), EC 1.1.1.61
   H+ + NADH + Succinic semialdehyde <=> Gamma-hydroxybutyrate + NAD+  (cytosol)

11. Ornithine cyclodeaminase, EC 4.3.1.12
   Ornithine => Ammonium + L-Proline  (cytosol)
   Genes: YP_805634.1

12. Ornithine Decarboxylase, EC 4.1.1.17
   H+ + Ornithine => CO2 + Putrescine  (cytosol)
   Genes: YP_806869.1

13. Succinate-semialdehyde dehydrogenase (NAD), EC 1.2.1.24
   H2O + NAD+ + Succinic semialdehyde => 2 H+ + NADH + Succinate  (cytosol)
   Genes: YP_807464.1

14. Succinate-semialdehyde dehydrogenase (NADP), EC 1.2.1.79
   H2O + NADP+ + Succinic semialdehyde => 2 H+ + NADPH + Succinate  (cytosol)
   Genes: YP_807464.1